One subsystem of AGORA 1.03 Klebsiella pneumoniae pneumoniae MGH78578, a genome-scale metabolic model of Klebsiella pneumoniae pneumoniae MGH78578: 26 reactions and 32 genes.

1. aspartate kinase, irreversible
   L-aspartate(1-) + ATP => 4-Phospho-L-aspartate + ADP  (cytosol)
   Genes: 272620.9.peg.2 or 272620.3.peg.4276 or 272620.3.peg.4430 or 272620.3.peg.4545

2. aspartate-semialdehyde dehydrogenase, EC 1.2.1.11
   L-Aspartate 4-semialdehyde + NADP+ + phosphate <=> 4-Phospho-L-aspartate + H+ + NADPH  (cytosol)
   Genes: 272620.9.peg.1801 or 272620.9.peg.3858

3. Choline sulfate sulfohydrolase, EC 3.1.6.6
   Choline sulfate + H2O => Choline + H+ + sulfate  (cytosol)
   Genes: 272620.3.peg.2839

4. choline dehydrogenase, EC 1.1.1, 1.1.1.1
   Choline + NAD+ => betaine aldehyde + H+ + NADH  (cytosol)
   Genes: 272620.3.peg.602

5. betaine-aldehyde dehydrogenase, EC 1.2.1.8
   betaine aldehyde + H2O + NAD+ => glycine betaine + 2 H+ + NADH  (cytosol)
   Genes: 272620.3.peg.603

6. betaine-aldehyde dehydrogenase, EC 1.2.1.8
   betaine aldehyde + H2O + NADP+ => glycine betaine + 2 H+ + NADPH  (cytosol)
   Genes: 272620.3.peg.603

7. homoserine dehydrogenase (NADH)
   L-homoserine + NAD+ <=> L-Aspartate 4-semialdehyde + H+ + NADH  (cytosol)
   Genes: 272620.9.peg.2 or 272620.3.peg.4276

8. homoserine dehydrogenase (NADPH), EC 1.1.1.3
   L-homoserine + NADP+ <=> L-Aspartate 4-semialdehyde + H+ + NADPH  (cytosol)
   Genes: 272620.9.peg.2 or 272620.3.peg.4276

9. homoserine kinase, EC 2.7.1.39
   ATP + L-homoserine => ADP + H+ + O-phosphonato-L-homoserine(2-)  (cytosol)
   Genes: 272620.9.peg.2268 or 272620.3.peg.3

10. Threonine Synthase, EC 4.2.3.1
   H2O + O-phosphonato-L-homoserine(2-) => phosphate + L-threonine  (cytosol)
   Genes: 272620.3.peg.4

11. Threonine aldolase
   L-threonine => acetaldehyde + Glycine  (cytosol)
   Genes: 272620.3.peg.920

12. glycine-cleavage complex, EC 1.4.4.2
   Glycine + H+ + Lipoylprotein => S-Aminomethyldihydrolipoylprotein + CO2  (cytosol)
   Genes: 272620.3.peg.3344

13. glycine cleavage complex, EC 2.1.2.10
   S-Aminomethyldihydrolipoylprotein + 5,6,7,8-Tetrahydrofolate => Dihydrolipolprotein + 5,10-Methylenetetrahydrofolate + Ammonium  (cytosol)
   Genes: 272620.3.peg.3345 and 272620.3.peg.3346

14. glycine-cleavage complex, EC 1.8.1.4
   Dihydrolipolprotein + NAD+ => H+ + Lipoylprotein + NADH  (cytosol)
   Genes: 272620.3.peg.122 or (272620.3.peg.3344 and 272620.3.peg.3345)

15. Glycine Hydroxymethyltransferase, Reversible, EC 2.1.2.1
   L-serine + 5,6,7,8-Tetrahydrofolate <=> Glycine + H2O + 5,10-Methylenetetrahydrofolate  (cytosol)
   Genes: 272620.9.peg.2896

16. glycine C-acetyltransferase, EC 2.3.1.29, 2.3.1.37
   Acetyl-CoA + Glycine <=> L-2-amino-3-oxobutanoic acid + CoA  (cytosol)
   Genes: 272620.3.peg.4001

17. L-2-amino-3-oxobutanoate decarboxylation (spontaneous), EC 1.1.1.381
   L-2-amino-3-oxobutanoic acid + H+ => ammonioacetone + CO2  (cytosol)

18. Aminoacetone:Oxygen Oxidoreductase (Deaminating) (Flavin-Containing), EC 1.4.3.21, 1.4.3.4, 1.4.3.6
   ammonioacetone + H2O + O2 => Hydrogen peroxide + methylglyoxal + Ammonium  (cytosol)
   Genes: 272620.3.peg.1470

19. aminopropanol dehydrogenase
   ammonioacetone + H+ + NADH => 1-Aminopropan-2-ol + NAD+  (cytosol)

20. L-threonine dehydrogenase, EC 1.1.1.103
   NAD+ + L-threonine => L-2-amino-3-oxobutanoic acid + H+ + NADH  (cytosol)
   Genes: 272620.3.peg.4000

21. L-Threonine Deaminase, EC 4.3.1.19
   L-threonine => 2-Oxobutanoate + Ammonium  (cytosol)
   Genes: 272620.3.peg.2302 or 272620.9.peg.4333

22. 3-Phospho-D-glycerateNAD+ 2-oxidoreductase
   3-Phospho-D-glycerate + NAD+ <=> 3-phosphonatooxypyruvate(3-) + H+ + NADH  (cytosol)
   Genes: 272620.3.peg.2983 or 272620.3.peg.3353 or 272620.9.peg.662

23. Phosphoserine Transaminase, EC 2.6.1.52
   3-phosphonatooxypyruvate(3-) + L-glutamate(1-) => 2-Oxoglutarate + O-Phospho-L-serine  (cytosol)
   Genes: 272620.3.peg.952

24. Phosphoserine Phosphatase (L-Serine), EC 3.1.3.3
   H2O + O-Phospho-L-serine => phosphate + L-serine  (cytosol)
   Genes: 272620.3.peg.286 or 272620.9.peg.2905 or 272620.3.peg.4855

25. serine-pyruvate aminotransferase, EC 2.6.1.51
   pyruvate + L-serine <=> L-alanine + 3-hydroxypyruvate  (cytosol)
   Genes: 272620.3.peg.1773

26. d_Serine deaminase, EC 4.3.1.18
   D-serine => Ammonium + pyruvate  (cytosol)
   Genes: 272620.3.peg.4122

Genes: 272620.3.peg.1470, 272620.9.peg.1801, 272620.9.peg.3858, 272620.9.peg.2, 272620.3.peg.4276, 272620.3.peg.4430, 272620.3.peg.4545, 272620.3.peg.603, 272620.3.peg.602, 272620.3.peg.2839, 272620.3.peg.3344, 272620.3.peg.3345, 272620.3.peg.3346, 272620.3.peg.122, 272620.9.peg.2896, 272620.3.peg.4001, 272620.9.peg.2268, 272620.3.peg.3, 272620.3.peg.2983, 272620.3.peg.3353, 272620.9.peg.662, 272620.3.peg.952, 272620.3.peg.286, 272620.9.peg.2905, 272620.3.peg.4855, 272620.3.peg.4122, 272620.3.peg.1773, 272620.3.peg.920, 272620.3.peg.4000, 272620.3.peg.2302, 272620.9.peg.4333, 272620.3.peg.4

Subsystem: Glycine, serine, alanine, and threonine metabolism